One subsystem of GCA_040096145.1 (dienerlab/2026_strain_course), a genome-scale metabolic model of an organism or community that the file does not name: 3 reactions and 4 genes.

- Acetyl-CoA + Glycine <-> CoA + 2-Amino-acetoacetate in the cytosol. Acetyl-CoA:glycine C-acetyltransferase (EC 2.3.1.29), encoded by JBBMFH010000005_1_164 or JBBMFH010000018_1_89.
- Acetyl-CoA + Glycine <-> CoA + L-2-Amino-acetoacetate in the cytosol. Acetyl-CoA:glycine C-acetyltransferase (EC 2.3.1.29), encoded by JBBMFH010000005_1_164 or JBBMFH010000018_1_89.
- NAD + L-Threonine -> H+ + NADH + L-2-Amino-acetoacetate in the cytosol. L-Threonine:NAD+ oxidoreductase (EC 1.1.1.103), encoded by JBBMFH010000018_1_88 or JBBMFH010000019_1_57.

Genes: JBBMFH010000005_1_164, JBBMFH010000018_1_89, JBBMFH010000018_1_88, JBBMFH010000019_1_57

Subsystem: L-threonine degradation II